glycine biosynthesis II in [Eubacterium] saphenum
Subsystem of 51123.0 (lanl/friendlyNets), a genome-scale metabolic model of [Eubacterium] saphenum. It holds 3 reactions.
The model file names no subsystems; reactions are grouped by the subsystem or pathway that their identifiers have in BiGG, VMH, KEGG or MetaCyc, so a group may be only a fragment of its pathway.

1. RXN-8629 (rxn25042_c0), EC 1.8.1.4
   DIHYDROLIPOYL-GCVH + NAD -> PROTEIN-LIPOYLLYSINE + NADH + H+  (cytosol)

2. glycine:H-protein-lipoyllysine oxidoreductase (decarboxylating, acceptor-amino-methylating) (rxn19764_c0), EC 1.4.4.2
   Glycine + H+ + PROTEIN-LIPOYLLYSINE -> CO2 + AMINOMETHYLDIHYDROLIPOYL-GCVH  (cytosol)

3. [protein]-8-S-aminomethyldihydrolipoyllysine:tetrahydrofolate aminomethyltransferase (ammonia-forming) (rxn19766_c0), EC 2.1.2.10
   AMINOMETHYLDIHYDROLIPOYL-GCVH + Tetrahydrofolate -> NH3 + 5-10-Methylenetetrahydrofolate + DIHYDROLIPOYL-GCVH  (cytosol)